Exchange/demand reaction in Escherichia coli KTE18
Subsystem of AGORA2 Escherichia coli KTE18, a genome-scale metabolic model of Escherichia coli KTE18, version 2.01. It holds 569 reactions and 111 genes.

- ATP + H2O → ADP + H+ + phosphate in the cytosol. Demand for ATP, Cytosolic, no gene assigned. MetaNetX MNXR892.
- → DNA replication in the cytosol. DNA replication, encoded by WE3_RS05350 and WE3_RS17875 and WE3_RS13835 and unknown genes and WE3_RS01360 and (WE3_RS01925 or WP_000059111.1) and WE3_RS14920 and unknown gene and (WE3_RS09505 or WP_001281247.1) and unknown genes and (WP_000072067.1 or WE3_RS01940) and WE3_RS19695 and WE3_RS08420 and WE3_RS22390 and WE3_RS00655 and WE3_RS17200 and unknown gene and WE3_RS01930 and (WE3_RS02315 or WE3_RS05165 or WP_000918810.1) and WE3_RS05435.
- → Protein biosynthesis in the cytosol. Protein biosynthesis, encoded by WE3_RS19770 and WE3_RS04100 and WE3_RS03885 and WE3_RS04075 and WE3_RS04110 and unknown gene and WE3_RS04070 and WE3_RS04105 and WE3_RS12195 and WE3_RS04010 and WE3_RS04030 and (WE3_RS21970 or WE3_RS06230) and WE3_RS21615 and WE3_RS02795 and WE3_RS04065 and WE3_RS12190 and WE3_RS03995 and WE3_RS04005 and WE3_RS12205 and WE3_RS17190 and (WE3_RS00650 or WE3_RS18630) and WE3_RS17595 and WE3_RS15640 and WE3_RS01920 and unknown gene and WE3_RS03880 and WE3_RS11500 and WE3_RS02790 and WE3_RS07305 and WE3_RS20535 and unknown genes and WE3_RS04430 and WE3_RS12590 and WE3_RS04120 and WE3_RS21600 and WE3_RS07560 and WE3_RS00375 and (WP_001525798.1 or WE3_RS04155) and WE3_RS00385 and WE3_RS10075 and WE3_RS07995 and WE3_RS21310 and WE3_RS11450 and WE3_RS15805 and WE3_RS02415 and WE3_RS04720 and WE3_RS21605 and WE3_RS04035 and WE3_RS03985 and WE3_RS14970 and WE3_RS19675 and WE3_RS07545 and WE3_RS00380 and WE3_RS04055 and WE3_RS04085 and WE3_RS04080 and WE3_RS04060 and WE3_RS03695 and WE3_RS12210 and WE3_RS20525 and WE3_RS04025 and WE3_RS04000 and WE3_RS04015 and WE3_RS04615 and WE3_RS02420 and WE3_RS03990 and WE3_RS12200 and (WE3_RS18635 or WE3_RS04095) and WE3_RS04435 and WE3_RS05170 and WE3_RS04040 and WE3_RS08475 and WE3_RS04620 and WE3_RS04020 and WE3_RS04050 and WE3_RS04045.
- → RNA transcription in the cytosol. RNA transcription, encoded by (WP_000437380.1 or WE3_RS05160) and WE3_RS00370 and WE3_RS05215 and WE3_RS09050 and WE3_RS04115 and WE3_RS07555 and (WE3_RS01915 or WP_000239730.1) and (WE3_RS04700 or WP_001031057.1) and WE3_RS00365 and unknown genes and WE3_RS07760 and unknown gene.
Boundary reactions, cytosol, leaves the system: 4-Hydroxy-benzyl alcohol; 5-deoxyribose; 5-Methylthio-D-ribose; S-Adenosyl-4-methylthio-2-oxobutanoate; glycolaldehyde; Hydroquinone; Sodium; Biotin; 5-Deoxyadenosine; glycine betaine; KDO(2)-lipid IV(A) with laurate; [ThiS protein].
Boundary reactions, cytosol, both ways: 4,5-dihydroxy-2,3-pentanedione; Produced biomass; 5,6-Dimethylbenzimidazole; Sulfur; Thiocarboxy-[ThiS protein].
Boundary reactions, extracellular space, both ways: 1,5-Diaminopentane; 1-hydroxy S-ibuprofen; 1-hydroxy S-ibuprofen-glucuronide; 1-OH-midazolam-glucuronide; 1-OH-midazolam; 2-Dehydro-3-deoxy-D-gluconate; 2-Demethylmenaquinone 8; 2-hydroxy-atorvastatin-acid / ortho-hydroxy-atorvastatin acid; 2-hydroxy-atorvastatin-acyl-glucuronide; 2-hydroxy-atorvastatin-lactone / ortho-hydroxy-atorvastatin lactone; 2-hydroxy-atorvastatin-lactone-glucuronide; 2-hydroxy-S-ibuprofen; 2-hydroxy S-ibuprofen-glucuronide; 2-Hydroxyphenylacetate; 2-Oxobutanoate; 2-Hydroxycarbamazepine; 2-Hydroxy Carbamazepine Glucuronide; 2-Hydroxymetronidazole; 2-Hydroxymetronidazole Glucuronide; 3-hydroxy S-ibuprofen; 3-hydroxy S-ibuprofen-glucuronide; 3-methoxy-acetaminophen; 3-Hydroxycarbamazepine; 3-Hydroxy Carbamazepine Glucuronide; 3-Hydroxydesloratadine; 3-Hydroxydesloratadine Glucuronide; 3-Hydroxy N-Desethylamiodarone (3-Hydroxy_MDEA) (M8); 3-Hydroxy N-Desethylamiodarone Glucuronide (3-Hydroxy_MDEA_Glc) (M15); 3-Hydroxymorphinan; 3-Hydroxymorphinan O-Glucuronide; 4-Aminobutanoate; 4-Aminobenzoate; 4-Dehydroxytempol; 4-Dehydroxytempol 1-O-Glucuronide; 4-OH-midazolam-glucuronide; 4-Hydroxydiclofenac; 4-Hydroxydiclofenac Glucuronide; 4-Hydroxybenzyl Ketoprofen; 4-Hydroxybenzyl Ketoprofen Glucuronide; 4-Hydroxy Levamisole (M1); 4-Hydroxy Levamisole Glucuronide; 4-Hydroxymethamphetamine; 4-Hydroxymethamphetamine Glucuronide; 4-Hydroxypropanolol; 4-Hydroxypropranolol Glucuronide; 4-Hydroxytriazolam; 4-Hydroxy Triazolam Glucuronide; 4-Hydroxyvoriconazole; 4-Hydroxyvoriconazole Glucuronide; 4-OH-midazolam; 5-Aminosalicylic Acid (Mesalamine); 5-Fluorouracil; 5-Methyltetrahydrofolate; 5-Hydroxy-Sulfapyridine; 5-Hydroxy-Sulfapyridine-O-Glucuronide; 5-hydroxy-fluvastatin; 5-hydroxy-fluvastatin-glucuronide; 6-beta-OH-gliclazide; 6-beta-OH-gliclazide-glucuronide; 6-hydroxy-fluvastatin; 6-hydroxy-fluvastatin-glucuronide; 7-beta-OH-gliclazide; 7-beta-OH-gliclazide-glucuronide; 7-Dehydrochenodeoxycholate; 3alpha,12alpha-Dihydroxy-7-oxo-5beta-cholanate; 7-hydroxy-Efavirenz; 7-hydroxy-Efavirenz Glucuronide; 8,14-Dihydroxyefavirenz; 8,14-Dihydroxyefavirenz Glucuronide; 8-hydroxy-Efavirenz; 8-hydroxy-Efavirenz Glucuronide; chenodeoxycholate; L-cysteate(1-); N-Hydroxylated Phenacetin; N-Hydroxylated Phenacetin Glucuronide; R-6-Hydroxywarfarin; R-6-Hydroxywarfarin Glucuronate; R-7-Hydroxywarfarin; R-7-Hydroxy Warfarin Glucuronate; R-8-Hydroxywarfarin; R-8-Hydroxywarfarin Glucuronate; S-4-Hydroxywarfarin; S-4-Hydroxywarfarin Glucuronate; S-6-Hydroxywarfarin; S-6-Hydroxywarfarin Glucuronate; Acetate; N-Acetyl-5-Aminosalicylic Acid; Acetyl 4-Aminobenzoylglycine; Acetyl 4-Aminobenzoylglycine Glucuronide; Acetoacetate; Acetaldehyde; N-acetyl-D-glucosamine; N-Acetylisoniazid; acetaminophen/ paracetamol; Acetaminophen Glucuronide; Acetaminophen glucuronide; Adenosine; Adenosylcobalamin; 2-Oxoglutarate; D-alanine; L-alanine; L-alanyl-L-aspartate; L-alanyl-L-glutamine; L-alanyl-L-glutamate; L-alanylglycine; L-alanyl-L-histidine; L-alanyl-L-leucine; L-alanyl-L-threonine; Allantoin; 4-Hydroxyalprazolam; 4-Hydroxyalprazolam Glucuronide; Alpha-Hydroxyalprazolam; Alpha-Hydroxyalprazolam Glucuronide; Desmethylalfentanil (AM14); Desmethylalfentanil Glucuronide (AM14 Glucuronide); AM1c (cyclosporine); AM1c-glucuronide (cyclosporine); N-(4-Hydroxyphenyl)Propanamide (AM5); N-(4-Hydroxyphenyl)Propanamide Glucuronide (AM5 Glucuronide); Desmethylnoralfentanil (AM6); Desmethylnoralfentanil Glucuronide (AM6 Glucuronide); Amiodarone; Carboxylamiodarone (M12); Carboxylamiodarone Glucuronide (M19); Amiodarone Glucuronide (M16); 4-Aminobenzoylglycine; 4-Aminobenzoylglycine Glucuronide; Oxidation Product Of M3 M6; Amantadine M6 Glucuronide; L-arabinose; Arbutin; L-arginine; L-asparagine; L-aspartate; atorvastatin-acid; atorvastatin-acyl-glucuronide / G2; atorvastatin-ether-glucuronide -G1; atorvastatin-lactone; atorvastatin-lactone-ether-glucuronide / G3; (Bis-(P-Hydroxyphenyl)-Pyridyl-2-Methane; Bis-(P-Hydroxy-Phenyl)-Pyridyl-2-Methane Glucuronide; BILR 355; BILR M10; BILR M12; BILR M14; BILR M15; BILR M16; BILR M7; Bosentan; Bosentan Glucuronide.
Boundary reactions, extracellular space, both ways: Biotin; Butyrate; butanesulfonate; benzoate; Benzoic Acid Glucuronide; Benzamide; calcium(2+); S-carboxy ibuprofen; S-carboxy ibuprofen glucuronide; Cob(I)alamin; Cob(II)alamin; Carbamazepine; Carbamazepine Glucuronide; Cadmium; CD6168; CD6168 Glucuronide; L-cysteinylglycine; Chloramphenicol; Chloramphenicol 3-Glucuronide; Choline; Cholate; Citrate; Chloride; Celecoxib; Carboxycelecoxib; Carboxycelecoxib Glucuronide; Celecoxib Glucuronide; Clopidogrel Carboxylic Acid; Clopidogrel Acyl-Beta-D-Glucuronide; Carbon dioxide; Co2+; L-Carnitine; cerivastatin-M1; cerivastatin-M23; cytosine; crotonobetaine; Cu2+; cerivastatin-M1-glucuronide; cerivastatin-M23-glucuronide; Cytidine; Deaminated Amiodarone (M5); Deaminated Amiodarone Glucuronide (M14); 2-deoxyadenosine; Diclofenac; Diclofenac Acyl Glucuronide; deoxycholic acid; Deoxycytidine; Di-N-Desethylamiodarone (DDEA); Di-N-Desethylamiodarone Glucuronide Conjugate (DDEA_Glc); Desmethylastemizole; Desmethylastemozole Glucuronide; Gemcitabine; 2,2-Difluorodeoxyuridine; glycochenodeoxycholate; Deoxyguanosine; 5,6-Dihydro-5-fluorouracil; Digoxin; Digoxin 16-Glucuronide; Deoxyinosine; Deleobuvir; Deleobuvir Glucuronide; Dimethylamine; Dimethyl sulfide; Dimethyl sulfoxide; 5-O-Desmethyl Donepezil; 6-O-Desmethyldonepezil; Donepezil Metabolite M11; Donepezil Metabolite M12; Donepezil Metabolite M13; Donepezil Metabolite M14; Donepezil Metabolite M9; Etravarine Dihydroxylated (M4, M5, M6); Etravarine Dihydroxylated Glucuronide; Dihydroxyvoriconazole; Dihydroxyvoriconazole Glucuronide; 2-deoxy-D-ribose; Deoxyuridine; Dextrorphan; Dextrorphan O-Glucuronide; Efavirenz; Efavirenz Glucuronide; Eltrombopag; Eltrombopag Glucuronide (M2); Eltrombopag M3 (Glucuronide Conjugate); Eltrombopag M4 (Glucuronide Conjugate); Estradiol c; 17beta-estradiol 3-glucosiduronic acid; Estriol c; 16-Glucuronide-estriol; Estrone cytosol; estrone 3-glucosiduronic acid; Ethanolamine; ethanesulfonate; Ethanol; Ezetimibe; Ezetimibe Glucuronide; formaldehyde; 5-Fluorocytosine; Fe2+; Fe3+; Ferrichrome; Folate; Formate; D-Fructose; D-Fructuronate; L-Fucose 1-phosphate; Fumarate; fluvastatin; fluvstatin-glucuronide; des-isopropyl-dihydro-fluvastatin-tetranor; des-isopropyl-dihydro-fluvastatin-tetranor-glucuronide; D-Glucose 6-phosphate; D-Galactose; D-Galactarate; D-Galactonate; galactitol; D-Galacturonate; D-Glucosamine; gamma-butyrobetaine; glycocholate; glucuronide-conjugate of 3-methoxy-acetaminophen; D-glucose; D-gluconate; D-glucarate(2-); D-glucuronate; L-glutamine; Galantamine; Galantamine Glucuronide; L-glutamate; Glycine; Glycyl-L-asparagine; Glycyl-L-aspartate; glycine betaine; Glycerol; Glycerol 3-phosphate; glycolate; Gly-Cys; Glycyl-L-glutamine; Glycyl-L-glutamate; Glycylleucine; Glycyl-L-methionine; Glycylphenylalanine; Glycylproline; Glycyl-L-tyrosine; Gemfibrozil; Gemfibrozil 1-O-Beta-Glucuronide; Gemfibrozil M1 (4-Ring Hydroxylated Metabolite); Gemfibrozil M2 (Benzyl Alcohol Metabolite); Gemfibrozil M3 (Benzoic Acid Metabolite); M3 Glucuronide.
Boundary reactions, extracellular space, both ways: M2 Glucuronide; M1 Glucuronide; Guanosine; glucuronide-thiomethyl-acetaminophen conjugate; proton; Hydrogen; Water; Hexadecanoate (n-C16:0); hexanesulfonate; Hg2+; L-histidine; Hesperetin; Hesperetin 3,7-Diglucuronide; Hesperetin 3-O-Glucuronide (Aglycone Of Hesperidin); Hesperetin 3-O-Sulfate; Hesperetin 3-O-Glucuronide 7-Sulfate; Hesperetin 7-O-Glucuronide (Aglycone Of Hesperidin); Hesperetin 7-O-Sulfate; Hesperetin 7-O-Glucuronide 3-Sulfate; Hypoxanthine; ibuprofen-S; ibuprofen acyl glucuronide; L-Idonate; L-isoleucine; Indomethacin; Indomethacin Glucuronide; indole-3-acetate; Indole; Inosine; Indinavir; Indanyl Glucuronide M1; Isethionic acid; Isoniazid; Isosorbide 5-Mononitrate; Isosorbide 5-Mononitrate 2-Beta-D-Glucuronide; potassium; Ketoprofen (2-(3-Benzoylphenyl)Propionic Acid); Ketoprofen Glucuronide; D-lactate; L-lactate; Lactulose; Lactose; L-leucine; Losartan-E3174/ losartan-M6; Losartan; Losartan-N1-glucuronide; Losartan-M4 (glucuronide derivative); Losartan-N2-glucuronide / Losartan-M7; L-lysine; L-malate; Maltose; Maltohexaose; maltotriose; D-Mannose; D-Mannose 6-phosphate; mannotriose (beta-1,4); Midazolam; Midazolam Glucuronide; Midazolam-Glucuronide; methanol; D-Methionine; L-methionine; L-methionyl-L-alanine; L-methionine-R-sulfoxide; L-Methionine Sulfoxide; magnesium; Misonidazole; Misonidazole Glucuronide; Mn2+; D-Mannitol; 3-(n-Morpholino)Propanesulfonic Acid; Menaquinone 7; Menaquinone 8; Morphine; Morphine 3-Glucuronide; Morphine 6-Glucuronide; methanesulfonate; Metronidazole; Metronidazole Beta-D-Glucuronide; Sodium; Nicotinate; Nicotinamide; Ammonium; NMN; Nitrite; Nitrate; Nisoldipine (M5); Nisoldipine (M5) Glucuronide; Norverapamil; Norverapamil Glucuronide; O2; octadecanoate (n-C18:0); O-Desmethylepigalantamine; O-Desmethylepigalantamine Glucuronide; O-Desmethylgalantamine; O-Desmethylgalantamine Glucuronide; Etravarine Monohydroxylated (M1, M2, M3); Etravarine Monohydroxylated Glucuronide (M7); P-Hydroxyphenobarbital; Phenobarbital O-Glucuronide; Ornithine; oxalate(2-); phenylacetate; Lead; p-Cresol; L-phenylalanine; Protoheme; p-hydroxyphenylpropionic acid; 3-(3-Hydroxyphenyl)Propionate Glucuronide; Phenacetin Glucuronide; hydrogenphosphate; Pimelate; (R)-Pantothenate; Propionate; Diphosphate; Phenylpropanoate; L-proline; Probenecid; Probenecid Acyl Beta-D-Glucuronide; Prontosil; Prontosil Glucuronide; Propranolol; Propranolol Glucuronide; Paroxetine Mi; Paroxetine Mii; Paroxetine Mii Glucuronide; Paroxetine Mi Glucuronide; Putrescine; pitavastatin; pitavastatin-glucuronide; pravastatin; pravastatin glucuronide; Pyridoxamine; Pyridoxal; Pyridoxine; R406; Lactam N-Glucuronide Of R406; R529; Glucuronide R529; R788 (Fostamatinib); Regorafenib; regorafenib-N-ß-glucuronide; Repaglinide; Repaglinide Acyl-Beta-D-Glucuronide; D-ribose; Riboflavin; L-Rhamnose; SKF 104557 (N-Despropyl Ropinirole); SKF 104557 Carbamyl Glucuronide; SKF 96990.
Boundary reactions, extracellular space, both ways: SKF 96990 Glucuronide; Hydroxy Ropinirole; SKF 89124 Glucuronide; rosuvastatin; rosuvastatin-glucuronide; Salicin; Sb-611855 (Intermediate Of M3); Sb_Y (Intermediate Of M4); D-glucitol; SCH 488128; SCH 57871; SCH 57871 Glucuronide; selenate; selenite; D-serine; L-serine; Nw 1689 (N-Dealkylated Safinamide); Nw 1689 Acyl Glucuronide; Sulfathiazole; Sulfathiazole Glucuronide; Siroheme; simvastatin-acyl-glucuronide; 2-Sulfamoylacetylphenol; 2-Sulfamoylacetylphenol Glucuronide; simvastatin dihydroxy acid form; SN-38; SN38 glucuronide; sulfate; Spermidine; Sulfinpyrazone; Sulfinpyrazone Glucuronide; Sulfinpyrazone Sulfone; Sulfinpyrazone Sulfone Glucuronide; Sitagliptin; Sitagliptin M3 (Ether Glucuronide Conjugate Of A Hydroxylated Derivative); Sitagliptin M4 (N-Carbomyl Glucuronide Conjugate); Succinate; Sucrose; sulfoacetate; D-Tagaturonate; N-(2-Methyl-3-Chlorophenyl)-Anthranilic Acid; Taurine; taurocholate; taurochenodeoxycholate; Taurodeoxycholic acid; Troglitazone; Troglitazone Glucuronide; 5,6,7,8-Tetrahydrofolate; Thiamin; L-threonine; thiomethyl-sulphoxide-conjugate-acetaminophen; Thymidine; Tolfenamic Acid; Tolfenamic Acid 1A; Tolfenamic Acid 1B; Tolfenamic Acid 1X; Tolfenamic Acid 2; Tolfenamic Acid 2A; Tolfenamic Acid 3; Tolfenamic Acid 4; N-(2-Hydroxymethyl-3-Chlorophenyl)-Anthranilic Acid; N-(2-Hydroxymethyl-3-Chloro-4-Hydroxyphenyl)-Anthranilic Acid; N-(2-Formyl-3-Chlorophenyl) Anthranilic Acid; N-(2-Methyl-3- Chloro-4-Hydroxyphenyl)-Anthranilic Acid; Tolfenamic Acid M4A; N-(2-Methyl-3-Chloro-5-Hydroxyphenyl)-Anthranilic Acid; Tolfenamic Acid M5A; Tolfenamic Acid M5B; N-(2-Carboxy-3-Chlorophenyl)-Anthranilic Acid; N-(2-Methyl-3-Chloro-4-Metoxyphenyl)-Anthranilic Acid; Telmisartan; Telmisartan Glucuronide; trimethylamine; thiomethyl-conjugate-acetaminophen; Trimethylamine N-oxide; Tolcapone; Tolcapone N-Acetyl Amino Metabolite; Tolcapone N-Acetyl Amino Glucuronide; Tolcapone Amine Derivative; Tolcapone Amine Glucuronide; Tolcapone 3-Beta-D-Glucuronide; Tempol 1-O-Glucuronide And 4-O-Glucoside; Tempol 4-O-Glucoside; Tempol 4-O-Glucuronide; Tempol Hydroxylamine; Trehalose; L-tryptophan; thiomethyl-sulphoxide-acetaminophen-glucuronide; thiosulfate(2-); tetradecanoate (n-C14:0); L-tyrosine; uracil; Uridine; L-valine; Xanthine; xanthosine; aldehydo-D-xylose; Zinc.